Purine synthesis in Salmonella enterica subsp enterica serovar Agona str 70 E 05
Subsystem of AGORA2 Salmonella enterica subsp enterica serovar Agona str 70 E 05, a genome-scale metabolic model of Salmonella enterica subsp enterica serovar Agona str 70 E 05, version 2.01. It holds 13 reactions and 13 genes.

- N6-(1,2-Dicarboxyethyl)-AMP <=> AMP + Fumarate in the cytosol. adenylsuccinate lyase (EC 4.3.2.2), encoded by (WP_000423763.1 or SA70_RS14780) or (WP_000423763.1 or SA70_RS14780).
- (S)-2-[5-Amino-1-(5-phospho-D-ribosyl)imidazole-4-carboxamido]succinate <=> 5-Amino-1-(5-Phospho-D-ribosyl)imidazole-4-carboxamide + Fumarate in the cytosol. adenylosuccinate lyase (EC 4.3.2.2), encoded by (WP_000423763.1 or SA70_RS14780) or (SA70_RS14780 or WP_000423763.1).
- 10-Formyltetrahydrofolate + 5-Amino-1-(5-Phospho-D-ribosyl)imidazole-4-carboxamide <=> 5-Formamido-1-(5-phospho-D-ribosyl)imidazole-4-carboxamide + 5,6,7,8-Tetrahydrofolate in the cytosol. Phosphoribosylaminoimidazolecarboxamide Formyltransferase (EC 2.1.2.3), encoded by 1265672.3.4695_12.peg.
- H2O + IMP <=> 5-Formamido-1-(5-phospho-D-ribosyl)imidazole-4-carboxamide in the cytosol. IMP Cyclohydrolase (EC 2.1.2.3, 3.5.4.10), encoded by 1265672.3.4695_12.peg.
- L-glutamine + H2O + 5-Phospho-alpha-D-ribose 1-diphosphate => L-glutamate + Diphosphate + 5-Phospho-beta-D-ribosylamine in the cytosol. Glutamine Phosphoribosyldiphosphate Amidotransferase (EC 2.4.2.14), encoded by 1265672.3.136.peg.
- ATP + Glycine + 5-Phospho-beta-D-ribosylamine => ADP + N1-(5-Phospho-D-ribosyl)glycinamide + H+ + phosphate in the cytosol. phosphoribosylglycinamide synthetase (EC 6.3.4.13), encoded by 1265672.3.4696.peg.
- 10-Formyltetrahydrofolate + N1-(5-Phospho-D-ribosyl)glycinamide => N2-Formyl-N1-(5-phospho-D-ribosyl)glycinamide + H+ + 5,6,7,8-Tetrahydrofolate in the cytosol. phosphoribosylglycinamide formyltransferase, irreversible (EC 2.1.2.2), encoded by 1265672.3.1874_3.peg.
- ATP + N2-Formyl-N1-(5-phospho-D-ribosyl)glycinamide + L-glutamine + H2O => ADP + 2-(Formamido)-N1-(5-phospho-D-ribosyl)acetamidine + L-glutamate + H+ + phosphate in the cytosol. Phosphoribosylformylglycinamidine Synthase (EC 6.3.5.3), encoded by 1265672.3.1947_5_6.peg or 1265672.3.1947_5_6.peg.
- ATP + 2-(Formamido)-N1-(5-phospho-D-ribosyl)acetamidine => ADP + 5-amino-1-(5-phospho-D-ribosyl)imidazole + 2 H+ + phosphate in the cytosol. phosphoribosylaminoimidazole synthase (EC 6.3.3.1), encoded by 1265672.3.1873_8.peg.
- 5-amino-1-(5-phospho-D-ribosyl)imidazole + ATP + Bicarbonate => 5-amino-1-(5-phospho-D-ribosyl)imidazole-4-carboxylate + ADP + H+ + phosphate in the cytosol. Phosphoribosylaminoimidazole carboxylase (EC 4.1.1.21), encoded by 1265672.3.437_15.peg.
- 5-amino-1-(5-phospho-D-ribosyl)imidazole-4-carboxylate + L-aspartate + ATP => (S)-2-[5-Amino-1-(5-phospho-D-ribosyl)imidazole-4-carboxamido]succinate + ADP + H+ + phosphate in the cytosol. phosphoribosylaminoimidazolesuccinocarboxamide synthase (EC 6.3.2.6), encoded by 1265672.3.1857_10.peg.
- ATP + Formate + N1-(5-Phospho-D-ribosyl)glycinamide => ADP + N2-Formyl-N1-(5-phospho-D-ribosyl)glycinamide + H+ + phosphate in the cytosol. GAR transformylase-T (EC 2.1.2.-), encoded by WP_000173431.1 or SA70_RS10210.
- ATP + Inosine => ADP + H+ + IMP in the cytosol. Insosine Kinase (EC 2.7.1.73), encoded by SA70_RS01990.

Genes: WP_000423763.1, SA70_RS14780, 1265672.3.4695_12.peg, 1265672.3.437_15.peg, 1265672.3.1874_3.peg, WP_000173431.1, SA70_RS10210, 1265672.3.136.peg, SA70_RS01990, 1265672.3.4696.peg, 1265672.3.1873_8.peg, 1265672.3.1857_10.peg, 1265672.3.1947_5_6.peg